De Novo Triacylglycerol Biosynthesis TG(10:0/i-16:0/i-24:0) (SMP0108890, PW109933)

Organism: Bos taurus
Category: Metabolic

Description
A triglyceride (TG, triacylglycerol, TAG, or triacylglyceride) is an ester derived from glycerol and three fatty acids. Triglycerides are the main constituents of body fat in humans and other animals, as well as vegetable fat. They are also present in the blood to enable the bidirectional transference of adipose fat and blood glucose from the liver, and are a major component of human skin oils (Wikipedia). De novo biosynthesis of triglycerides is also known as the phosphatidic acid pathway, and it is mainly associated with the liver and adipose tissue. All membrane-localized enzymes are coloured dark green in the image. First, dihydroxyacetone phosphate (or glycerone phosphate) from glycolysis is used by the cytosolic enzyme glycerol-3-phosphate dehydrogenase [NAD(+)] to synthesize sn-glycerol 3-phosphate. Second, the mitochondrial outer membrane enzyme glycerol-3-phosphate acyltransferase esterifies an acyl-group to the sn-1 position of sn-glycerol 3-phosphate to form 1-acyl-sn-glycerol 3-phosphate (lysophosphatidic acid or LPA). The next three steps are localized to the endoplasmic reticulum membrane. The enzyme 1-acyl-sn-glycerol-3-phosphate acyltransferase converts LPA into phosphatidic acid (1,2-diacyl-sn-glycerol 3-phosphate) by esterifying an acyl-group to the sn-2 position of the glycerol backbone. Next, magnesium-dependent phosphatidate phosphatase catalyzes the conversion of phosphatidic acid into diacylglycerol. Last, the enzyme diacylglycerol O-acyltransferase synthesizes triacylglycerol from diacylglycerol and a fatty acyl-CoA.

Proteins
Glycerol-3-phosphate dehydrogenase [NAD(+)], cytoplasmic (GPD1, Q5EA88); Dihydroxyacetone phosphate acyltransferase (GNPAT, A4IF87); Lipin 1 (LPIN1, E1BPE8); Diacylglycerol O-acyltransferase 1 (DGAT1, Q8MK44); 1-acyl-sn-glycerol-3-phosphate acyltransferase alpha (AGPAT1, Q95JH2)

Metabolites
Coenzyme A; DG(10:0/i-16:0/0:0); Decanoyl-CoA; Dihydroxyacetone phosphate; Glycerol 3-phosphate; Hydrogen Ion; Isohexadecanoyl-CoA; Isotetracosanoyl-CoA; LPA(10:0/0:0); NAD; NADH; PA(10:0/i-16:0); Phosphate; TG(10:0/i-16:0/i-24:0); Water

Steps
1. NADH + Dihydroxyacetone phosphate + Hydrogen Ion => NAD + Glycerol 3-phosphate; enzyme: Glycerol-3-phosphate dehydrogenase [NAD(+)], cytoplasmic (GPD1)
2. Decanoyl-CoA + Glycerol 3-phosphate => Coenzyme A + LPA(10:0/0:0); enzyme: Dihydroxyacetone phosphate acyltransferase (GNPAT)
3. Transport: LPA(10:0/0:0) [Mitochondrial Outer Membrane] => LPA(10:0/0:0) [Endoplasmic Reticulum Membrane]
4. Isohexadecanoyl-CoA + LPA(10:0/0:0) => Coenzyme A + PA(10:0/i-16:0); enzyme: 1-acyl-sn-glycerol-3-phosphate acyltransferase alpha (AGPAT1)
5. Water + PA(10:0/i-16:0) => DG(10:0/i-16:0/0:0) + Phosphate; enzyme: Lipin 1 (LPIN1)
6. Isotetracosanoyl-CoA + DG(10:0/i-16:0/0:0) => Coenzyme A + TG(10:0/i-16:0/i-24:0); enzyme: Diacylglycerol O-acyltransferase 1 (DGAT1)

Linked pathways
Glycolysis via Dihydroxyacetone phosphate